O-Antigen nucleotide sugar biosynthesis - Burkholderia plantarii PG1
KEGG pathway bgp00541
Organism: Burkholderia plantarii PG1 (Prokaryotes > Bacteria > Betaproteobacteria > Burkholderia)
The steps and any description are KEGG's general ones. This genome's genes are matched to them by orthology.
Class: Metabolism > Glycan biosynthesis and metabolism

The O-antigen is a repetitive glycan polymer with a repeat unit of two to six sugar residues, and comprises the outermost and immunogenic domain of the lipopolysaccharide (map00540). Most of the sugar residues are derived from nucleotide sugars and the genes for their biosynthesis seem to be well conserved among Gram-negative bacterial species. They include UDP-sugars synthesized from Glc-1P via UDP-Glc or from GlcNAc-1P via UDP-GlcNAc, GDP-sugars synthesized from Fru-6P via GDP-Man, and dTDP-sugars and CDP-sugars synthesized from Glc-1P via dTDP-Glc and CDP-Glc, respectively. CMP-sugars are also synthesized from UDP-GlcNAc. The O-antigen nucleotide sugar biosynthesis genes often form gene clusters with glycosyltransferase genes and other processing genes such as for translocation and polymerization.

ADP-LDmanHep biosynthesis, sedoheptulose-7P => ADP-LDmanHep (module M00064, complete in this genome)
Step 1: Sedoheptulose 7-phosphate <=> D-glycero-beta-D-manno-Heptose 7-phosphate (R05645, EC 5.3.1.28). Catalysed by D-sedoheptulose 7-phosphate isomerase: BGL_1c01920.
Step 2: D-glycero-beta-D-manno-Heptose 7-phosphate => D-glycero-beta-D-manno-Heptose 1,7-bisphosphate. ATP + D-glycero-beta-D-manno-Heptose 7-phosphate <=> ADP + D-glycero-beta-D-manno-Heptose 1,7-bisphosphate (R05646, EC 2.7.1.167). Catalysed by D-glycero-beta-D-manno-heptose-7-phosphate kinase: hldE (BGL_1c09200).
Step 3: D-glycero-beta-D-manno-Heptose 1,7-bisphosphate => D-glycero-beta-D-manno-Heptose 1-phosphate. D-glycero-beta-D-manno-Heptose 1,7-bisphosphate + H2O <=> D-glycero-beta-D-manno-Heptose 1-phosphate + Orthophosphate (R05647, EC 3.1.3.82). Catalysed by D-glycero-D-manno-heptose 1,7-bisphosphate phosphatase: BGL_1c32180.
Step 4: D-glycero-beta-D-manno-Heptose 1-phosphate => ADP-D-glycero-beta-D-manno-heptose. ATP + D-glycero-beta-D-manno-Heptose 1-phosphate <=> Diphosphate + ADP-D-glycero-beta-D-manno-heptose (R05644, EC 2.7.7.70). Catalysed by D-glycero-beta-D-manno-heptose 1-phosphate adenylyltransferase: BGL_1c33980.
Step 5: ADP-D-glycero-beta-D-manno-heptose <=> ADP-L-glycero-beta-D-manno-heptose (R05176, EC 5.1.3.20). Catalysed by ADP-L-glycero-D-manno-heptose 6-epimerase: hldD (BGL_1c09210).

CMP-KDO biosynthesis, ribulose-5P => CMP-KDO (module M00063, complete in this genome)
Step 1: D-Ribulose 5-phosphate <=> D-Arabinose 5-phosphate. D-Arabinose 5-phosphate <=> D-Ribulose 5-phosphate (R01530, EC 5.3.1.13). Catalysed by arabinose-5-phosphate isomerase: BGL_1c32850.
Step 2: D-Arabinose 5-phosphate => 3-Deoxy-D-manno-octulosonate 8-phosphate. 3-Deoxy-D-manno-octulosonate 8-phosphate + Orthophosphate <=> Phosphoenolpyruvate + D-Arabinose 5-phosphate + H2O (R03254, EC 2.5.1.55). Catalysed by 2-dehydro-3-deoxyphosphooctonate aldolase (KDO 8-P synthase): kdsA2 (BGL_1c26080).
Step 3: 3-Deoxy-D-manno-octulosonate 8-phosphate => 3-Deoxy-D-manno-octulosonate. 3-Deoxy-D-manno-octulosonate 8-phosphate + H2O <=> 3-Deoxy-D-manno-octulosonate + Orthophosphate (R03350, EC 3.1.3.45). Catalysed by 3-deoxy-D-manno-octulosonate 8-phosphate phosphatase (KDO 8-P phosphatase): BGL_1c32860.
Step 4: 3-Deoxy-D-manno-octulosonate => CMP-3-deoxy-D-manno-octulosonate. CTP + 3-Deoxy-D-manno-octulosonate <=> Diphosphate + CMP-3-deoxy-D-manno-octulosonate (R03351, EC 2.7.7.38). Catalysed by 3-deoxy-manno-octulosonate cytidylyltransferase (CMP-KDO synthetase): BGL_1c30530.

dTDP-L-Rha biosynthesis, Glc-1P => dTDP-L-Rha (module M00793, complete in this genome)
Step 1: D-Glucose 1-phosphate => dTDP-glucose. dTTP + D-Glucose 1-phosphate <=> Diphosphate + dTDP-glucose (R02328, EC 2.7.7.24). Catalysed by glucose-1-phosphate thymidylyltransferase: rmlA (BGL_1c07250), rfbA (BGL_2c19040).
Step 2: dTDP-glucose => dTDP-4-oxo-6-deoxy-D-glucose. dTDP-glucose <=> dTDP-4-oxo-6-deoxy-D-glucose + H2O (R06513, EC 4.2.1.46). Catalysed by dTDP-glucose 4,6-dehydratase: rfbB1 (BGL_1c07240), rfbB (BGL_2c19110).
Step 3: dTDP-4-oxo-6-deoxy-D-glucose <=> dTDP-4-dehydro-beta-L-rhamnose (R06514, EC 5.1.3.13). Catalysed by dTDP-4-dehydrorhamnose 3,5-epimerase: rmlC (BGL_1c07260), rmlC (BGL_2c19100).
Step 4: dTDP-4-dehydro-beta-L-rhamnose => dTDP-L-rhamnose. dTDP-L-rhamnose + NADP+ <=> dTDP-4-dehydro-beta-L-rhamnose + NADPH + H+ (R02777, EC 1.1.1.133). Catalysed by dTDP-4-dehydrorhamnose reductase: rmlD (BGL_1c07270), rmlD (BGL_2c02750).

GDP-6-deoxy-Tal biosynthesis, GDP-Man => GDP-6-deoxy-Tal (module M01019, complete in this genome)
Step 1: GDP-mannose => GDP-4-dehydro-6-deoxy-D-mannose. GDP-mannose <=> GDP-4-dehydro-6-deoxy-D-mannose + H2O (R00888, EC 4.2.1.47). Catalysed by GDPmannose 4,6-dehydratase: gmd (BGL_1c06370), gmd (BGL_2c17920).
Step 2: GDP-4-dehydro-6-deoxy-D-mannose => GDP-6-deoxy-D-talose. GDP-6-deoxy-D-talose + NAD+ <=> GDP-4-dehydro-6-deoxy-D-mannose + NADH + H+ (R03396, EC 1.1.1.135). Catalysed by GDP-6-deoxy-D-talose 4-dehydrogenase: rmd (BGL_1c06400), BGL_2c17930. Alternatively: GDP-6-deoxy-D-talose + NADP+ <=> GDP-4-dehydro-6-deoxy-D-mannose + NADPH + H+ (R03398, EC 1.1.1.135). Catalysed by GDP-6-deoxy-D-talose 4-dehydrogenase: rmd, BGL_2c17930.

Und-P-alpha-L-Ara4N biosynthesis, UDP-Glc => UDP-L-Ara4FN => Und-P-alpha-L-Ara4N (module M00761, partly present)
Step 1: UDP-glucose => UDP-glucuronate. UDP-glucose + H2O + 2 NAD+ <=> UDP-glucuronate + 2 NADH + 2 H+ (R00286, EC 1.1.1.22). Catalysed by UDPglucose 6-dehydrogenase: udg (BGL_1c09190), udg (BGL_2c21990).
Step 2: UDP-glucuronate => UDP-L-Ara4O. Reaction R07658. No gene is listed for this step.
Step 3: UDP-L-Ara4O => UDP-L-Ara4N. Reaction R07659. No gene is listed for this step.
Step 4: UDP-L-Ara4N => UDP-L-Ara4FN. Reaction R07660. No gene is listed for this step.
Step 5: UDP-L-Ara4FN => Undecaprenyl phosphate alpha-L-Ara4FN. UDP-L-Ara4FN + di-trans,poly-cis-Undecaprenyl phosphate <=> Undecaprenyl phosphate alpha-L-Ara4FN + UDP (R07661, EC 2.4.2.53). Catalysed by undecaprenyl-phosphate 4-deoxy-4-formamido-L-arabinose transferase: arnC (BGL_1c22850).
Step 6: Undecaprenyl phosphate alpha-L-Ara4FN => Undecaprenyl phosphate alpha-L-Ara4N. Undecaprenyl phosphate alpha-L-Ara4FN + H2O <=> Undecaprenyl phosphate alpha-L-Ara4N + Formate (R07662, EC 3.5.1.-). Catalysed by undecaprenyl phosphate-alpha-L-ara4FN deformylase: arnD (BGL_1c22880).

GDP-DDmanHep biosynthesis, sedoheptulose-7P => GDP-DDmanHep (module M01028, partly present)
Step 1: Sedoheptulose 7-phosphate <=> D-glycero-alpha-D-manno-Heptose 7-phosphate (R09769, EC 5.3.1.28). Catalysed by D-sedoheptulose 7-phosphate isomerase: BGL_1c01920.
Step 2: D-glycero-alpha-D-manno-Heptose 7-phosphate => D-glycero-alpha-D-manno-Heptose 1,7-bisphosphate. Reaction R09770. No gene is listed for this step.
Step 3: D-glycero-alpha-D-manno-Heptose 1,7-bisphosphate => D-glycero-alpha-D-manno-Heptose 1-phosphate. D-glycero-alpha-D-manno-Heptose 1,7-bisphosphate + H2O <=> D-glycero-alpha-D-manno-Heptose 1-phosphate + Orthophosphate (R09771, EC 3.1.3.83). Catalysed by D-glycero-D-manno-heptose 1,7-bisphosphate phosphatase: BGL_1c32180.
Step 4: D-glycero-alpha-D-manno-Heptose 1-phosphate => GDP-D-glycero-alpha-D-manno-heptose. Reaction R09772. No gene is listed for this step.

Further reactions
- CDP-4-dehydro-6-deoxy-D-glucose => CDP-4-dehydro-3,6-dideoxy-D-glucose. CDP-4-dehydro-3,6-dideoxy-D-glucose + NAD+ + H2O <=> CDP-4-dehydro-6-deoxy-D-glucose + NADH + H+ (R03391, EC 1.17.1.1). Catalysed by CDP-4-dehydro-6-deoxyglucose reductase, E3: BGL_1c29990.
- CDP-4-dehydro-6-deoxy-D-glucose => CDP-4-dehydro-3,6-dideoxy-D-glucose. CDP-4-dehydro-3,6-dideoxy-D-glucose + NADP+ + H2O <=> CDP-4-dehydro-6-deoxy-D-glucose + NADPH + H+ (R03392, EC 1.17.1.1). Catalysed by CDP-4-dehydro-6-deoxyglucose reductase, E3: BGL_1c29990.
- dTDP-4-oxo-6-deoxy-D-glucose => dTDP-4-amino-4,6-dideoxy-D-glucose. dTDP-4-amino-4,6-dideoxy-D-glucose + 2-Oxoglutarate <=> dTDP-4-oxo-6-deoxy-D-glucose + L-Glutamate (R02773, EC 2.6.1.33). Catalysed by dTDP-4-amino-4,6-dideoxy-D-glucose transaminase: BGL_1c01430.
- UDP-N-acetyl-alpha-D-glucosamine <=> UDP-N-acetyl-D-mannosamine (R00420, EC 5.1.3.14). Catalysed by UDP-N-acetylglucosamine 2-epimerase (non-hydrolysing): wecB (BGL_1c03520), BGL_2c14770.
- D-Mannose 1-phosphate <=> GDP-mannose. GTP + D-Mannose 1-phosphate <=> Diphosphate + GDP-mannose (R00885, EC 2.7.7.13). Catalysed by mannose-1-phosphate guanylyltransferase / mannose-6-phosphate isomerase: manC (BGL_1c06330), manC1 (BGL_2c19250), manC2 (BGL_2c22010).
- D-Glucose 1-phosphate <=> UDP-glucose. UTP + D-Glucose 1-phosphate <=> Diphosphate + UDP-glucose (R00289, EC 2.7.7.9). Catalysed by UTP--glucose-1-phosphate uridylyltransferase: gtaB (BGL_1c15390), galU (BGL_1c19230), galU (BGL_2c17850).
- N-Acetyl-alpha-D-glucosamine 1-phosphate => UDP-N-acetyl-alpha-D-glucosamine. UTP + N-Acetyl-alpha-D-glucosamine 1-phosphate <=> Diphosphate + UDP-N-acetyl-alpha-D-glucosamine (R00416, EC 2.7.7.23). Catalysed by bifunctional UDP-N-acetylglucosamine pyrophosphorylase / glucosamine-1-phosphate N-acetyltransferase: glmU (BGL_1c34580).

Compounds on the reference map, across all species
UDP-glucose; UDP-N-acetyl-alpha-D-glucosamine; UDP-alpha-D-galactose; D-Fructose 6-phosphate; GDP-mannose; D-Glucose 1-phosphate; CMP-N-acetylneuraminate; UDP-glucuronate; UDP-N-acetyl-D-galactosamine; N-Acetylneuraminate; D-Mannose 6-phosphate; GDP-L-fucose; CDP-glucose; UDP-D-galacturonate; D-Mannose 1-phosphate; N-Acetyl-D-mannosamine; dTDP-4-dehydro-beta-L-rhamnose; dTDP-glucose; UDP-N-acetyl-D-mannosamine; CDP-4-dehydro-6-deoxy-D-glucose; GDP-4-dehydro-6-deoxy-D-mannose; CDP-abequose; UDP-L-iduronate; GDP-6-deoxy-D-talose; GDP-6-deoxy-D-mannose; dTDP-6-deoxy-beta-L-talose; dTDP-L-rhamnose; CDP-3,6-dideoxy-D-glucose; CDP-3,6-dideoxy-D-mannose; UDP-alpha-D-galactofuranose; dTDP-4-amino-4,6-dideoxy-D-glucose; CDP-4-dehydro-3,6-dideoxy-D-glucose; dTDP-4-amino-4,6-dideoxy-D-galactose; N-Acetyl-alpha-D-glucosamine 1-phosphate; UDP-N-acetyl-2-amino-2-deoxy-D-glucuronate; UDP-2-acetamido-4-dehydro-2,6-dideoxyglucose; UDP-2-acetamido-4-amino-2,4,6-trideoxy-alpha-D-glucose; dTDP-4-acetamido-4,6-dideoxy-D-glucose; UDP-N-acetyl-D-mannosaminouronate; dTDP-D-fucose; dTDP-4-oxo-6-deoxy-D-glucose; dTDP-3-oxo-6-deoxy-D-glucose; dTDP-3-amino-3,6-dideoxy-D-glucose; UDP-N-acetyl-D-galactosaminuronic acid; CDP-4-dehydro-3,6-dideoxy-D-glucose epimer; CDP-ascarylose; UDP-2,3-diacetamido-2,3-dideoxy-alpha-D-glucuronate; UDP-2,3-diacetamido-2,3-dideoxy-alpha-D-mannuronate; UDP-2-acetamido-2,6-dideoxy-beta-L-arabino-hexos-4-ulose; dTDP-3-amino-3,6-dideoxy-alpha-D-galactopyranose; dTDP-3-dehydro-6-deoxy-alpha-D-galactopyranose; UDP-4-amino-4,6-dideoxy-N-acetyl-beta-L-altrosamine; UDP-2,4-bis(acetamido)-2,4,6-trideoxy-beta-L-altropyranose; 2,4-Bis(acetamido)-2,4,6-trideoxy-beta-L-altropyranose; Pseudaminic acid; CMP-pseudaminic acid; dTDP-3-acetamido-3,6-dideoxy-alpha-D-galactopyranose; UDP-2-acetamido-3-amino-2,3-dideoxy-alpha-D-glucuronate; UDP-2-acetamido-2-deoxy-alpha-D-ribo-hex-3-uluronate; dTDP-4-acetamido-4,6-dideoxy-alpha-D-galactose; GDP-4-dehydro-3,6-dideoxy-alpha-D-mannose; GDP-beta-L-colitose; GDP-4-amino-4,6-dideoxy-alpha-D-mannose; GDP-4-acetamido-4,6-dideoxy-alpha-D-mannose; dTDP-alpha-D-fucofuranose; UDP-2-acetamido-2,6-dideoxy-beta-L-talose; UDP-2-acetamido-2,6-dideoxy-beta-L-lyxo-4-hexulose; UDP-N-acetyl-beta-L-fucosamine; UDP-2-acetamido-2-deoxy-alpha-D-galacturonamide; UDP-2,3-dideoxy-2-acetamido-3-acetamidino-alpha-D-mannuronic acid; UDP-2-acetamido-4-(D-alanylamino)-2,4,6-trideoxy-alpha-D-glucopyranose; UDP-2-acetamido-4-(D-alanylamino)-2,4,6-trideoxy-alpha-D-mannopyranose; 2-Acetamido-4-(D-alanylamino)-2,4,6-trideoxy-D-mannopyranose; 5-N-Acetyl-7-N-(D-alanyl)-legionaminic acid; CMP-5-N-acetyl-7-N-(D-alanyl)-legionaminic acid; UDP-2,4-diacetamido-2,4,6-trideoxy-beta-L-idose; UDP-2,4-diacetamido-2,4,6-trideoxy-beta-L-gulose; 2,4-Diacetamido-2,4,6-trideoxy-beta-L-gulose; 5,7-Diacetamido-3,5,7,9-tetradeoxy-L-glycero-D-galacto-non-2-ulosonic acid; CMP-5,7-diacetamido-3,5,7,9-tetradeoxy-L-glycero-D-galacto-non-2-ulosonic acid; dTDP-3-acetamido-3,6-dideoxy-alpha-D-glucose; UDP-2-acetamido-2,6-dideoxy-beta-L-mannose; UDP-2-acetamido-2,6-dideoxy-beta-L-glucose; UDP-2-acetamido-2,6-dideoxy-alpha-D-galactose; UDP-2-acetamido-2,6-dideoxy-alpha-D-glucose; UDP-2,6-dideoxy-2-acetamidino-beta-L-galactose; UDP-4-amino-4,6-dideoxy-N-acetyl-beta-L-idosamine; GDP-N-formyl-alpha-D-perosamine; UDP-2-acetamido-4-amino-2,4,6-trideoxy-D-galactose; UDP-2-acetamido-2-deoxy-L-altruronic acid

Modules complete in this genome
- CMP-KDO biosynthesis, ribulose-5P => CMP-KDO (M00063)
- ADP-LDmanHep biosynthesis, sedoheptulose-7P => ADP-LDmanHep (M00064)
- dTDP-L-Rha biosynthesis, Glc-1P => dTDP-L-Rha (M00793)
- GDP-6-deoxy-Tal biosynthesis, GDP-Man => GDP-6-deoxy-Tal (M01019)

Related pathways
- Amino sugar and nucleotide sugar metabolism
